One subsystem of Bacteroides pectinophilus ATCC 43243 (cgj-tang/MAMBO_MCMC_run), a genome-scale metabolic model of [Bacteroides] pectinophilus ATCC 43243: 54 reactions and 44 genes.
The model file names no subsystems; reactions are grouped by the subsystem or pathway that their identifiers have in BiGG, VMH, KEGG or MetaCyc, so a group may be only a fragment of its pathway.

reaction | equation | compartment | EC | gene rule | PMID
acyl-carrier protein synthase | apoprotein + CoA -> acyl carrier protein + H+ + adenosine 3',5'-bismonophosphate(4-) | cytosol | 2.7.8.7 | 0000000.0.peg.2274 [g31] | -
adenosylcobyric acid synthase (glutamine-hydrolysing) | Adenosyl cobyrinate diamide + 4 ATP + 4 L-glutamine + 4 H2O -> adenosyl-cobyric acid + 4 ADP + 4 L-glutamate(1-) + 4 H+ + 4 phosphate | cytosol | 6.3.5.10 | 0000000.0.peg.1166 [g33] | -
dihydrofolate synthase | ATP + Dihydropteroate + L-glutamate(1-) -> ADP + 7,8-Dihydrofolate + H+ + phosphate | cytosol | 6.3.2.12 | 0000000.0.peg.1401 [g183] | -
dihydrofolate reductase | 7,8-Dihydrofolate + H+ + NADPH <-> NADP+ + 5,6,7,8-Tetrahydrofolate | cytosol | 1.5.1.3 | 0000000.0.peg.2288 [g182] | -
Glutamyl-tRNA synthetase | ATP + L-glutamate(1-) + tRNA (Glu) -> AMP + L-Glutamyl-tRNA(Glu) + Diphosphate | cytosol | 6.1.1.17 | 0000000.0.peg.2242 [g271] | -
glutamyl-tRNA reductase | L-Glutamyl-tRNA(Glu) + H+ + NADPH -> L-Glutamate 1-semialdehyde + NADP+ + tRNA (Glu) | cytosol | 1.2.1.70 | - | -
glutamate-1-semialdehyde aminotransferase | L-Glutamate 1-semialdehyde <-> 5-Amino-4-oxopentanoate | cytosol | 5.4.3.8 | - | -
porphobilinogen synthase | 2 5-Amino-4-oxopentanoate -> 2 H2O + H+ + Porphobilinogen | cytosol | 4.2.1.24 | - | -
hydroxymethylbilane synthase | H2O + 4 Porphobilinogen -> Hydroxymethylbilane + 4 Ammonium | cytosol | 4.3.1.8 | - | -
uroporphyrinogen-III synthase | Hydroxymethylbilane -> H2O + Uroporphyrinogen III | cytosol | 4.2.1.75 | - | -
uroporphyrinogen methyltransferase | 2 S-Adenosyl-L-methionine + Uroporphyrinogen III -> 2 S-Adenosyl-L-homocysteine + dihydrosirohydrochlorin + H+ | cytosol | 2.1.1.107 | - | -
sirohydrochlorin dehydrogenase (NAD) | dihydrosirohydrochlorin + NAD+ -> H+ + NADH + sirohydrochlorin | cytosol | 1.3.1.76, 2.1.1.107 | - | -
O-Phospho-4-hydroxy-L-threonine:2-oxoglutarate aminotransferase | L-glutamate(1-) + 2-Oxo-3-hydroxy-4-phosphobutanoate <-> 2-Oxoglutarate + O-Phospho-4-hydroxy-L-threonine | cytosol | 2.6.1.52 | 0000000.0.peg.2100 [g363] | -
4-Hydroxy-L-threonine synthase | H2O + O-Phospho-4-hydroxy-L-threonine -> 4-Hydroxy-L-threonine + phosphate | cytosol | 4.2.3.1 | 0000000.0.peg.2279 [g11] | -
Biotin synthase | S-Adenosyl-L-methionine + Dethiobiotin + Sulfur -> Biotin + 5-Deoxyadenosine + H+ + L-methionine | cytosol | 2.8.1.6 | 0000000.0.peg.519 [g121] | -
Cobinamide adenyltransferase | ATP + Cobinamide + H+ <-> Adenosyl cobinamide + triphosphate(5-) | cytosol | 2.5.1.17 | 0000000.0.peg.1167 [g122] | -
Adenosyl cobinamide kinase | Adenosyl cobinamide + ATP -> Adenosyl cobinamide phosphate + ADP + H+ | cytosol | 2.7.1.156 | 0000000.0.peg.1161 [g16] | -
Adenosyl cobinamide phosphate guanyltransferase | Adenosyl cobinamide phosphate + GTP + H+ -> Adenosine-GDP-cobinamide + Diphosphate | cytosol | 2.7.1.156 | 0000000.0.peg.1161 [g16] | -
Adenosylcobalamin 5-phosphate synthase | Adenosine-GDP-cobinamide + N1-(alpha-D-ribosyl)-5,6-dimethylbenzimidazole -> Adenosylcobalamin + GMP + H+ | cytosol | 3.1.3.73 | 0000000.0.peg.1162 [g36] | -
cob(I)alamin adenosyltransferase | ATP + Cob(I)alamin + H+ <-> Adenosylcobalamin + triphosphate(5-) | cytosol | 2.5.1.17 | 0000000.0.peg.1167 [g122] | -
precorrin-2 C20-methyltransferase | S-Adenosyl-L-methionine + cobalt-precorrin 2 -> S-Adenosyl-L-homocysteine + cobalt-precorrin 3 + H+ | cytosol | 2.1.1.130 | 483218.5.peg.1161 [g139] or 483218.5.peg.1161 [g139] or 483218.5.peg.443 [g140] | -
precorrin-3B C17-methyltransferase | S-Adenosyl-L-methionine + cobalt-precorrin 3 -> S-Adenosyl-L-homocysteine + cobalt-precorrin 4 | cytosol | 2.1.1.131 | 0000000.0.peg.441 [g141] | -
precorrin-6A reductase | cobalt-precorrin 6 + H+ + NADPH -> cobalt-dihydro-precorrin 6 + NADP+ | cytosol | 1.3.1.54 | 0000000.0.peg.442 [g145] | -
coproporphyrinogen oxidase (O2 required) | Coproporphyrinogen III + 2 H+ + O2 -> 2 CO2 + 2 H2O + Protoporphyrinogen IX | cytosol | 1.3.3.3 | 0000000.0.peg.2037 [g147] | -
dephospho-CoA kinase | ATP + Dephospho-CoA -> ADP + CoA + H+ | cytosol | 2.7.1.24 | 0000000.0.peg.2532 [g196] | -
1-deoxy-D-xylulose 5-phosphate synthase | Glyceraldehyde 3-phosphate + H+ + pyruvate -> CO2 + 1-deoxy-D-xylulose 5-phosphate | cytosol | 4.1.3.37 | 0000000.0.peg.2978 [g202] | -
thiazole phosphate synthesis | ATP + L-cysteine + 1-deoxy-D-xylulose 5-phosphate + L-tyrosine -> 4-Hydroxy-benzyl alcohol + 4-Methyl-5-(2-phosphoethyl)-thiazole + L-alanine + AMP + CO2 + H2O + H+ + Diphosphate | cytosol | - | (0000000.0.peg.1975 [g471] and 0000000.0.peg.2459 [g472]) or (0000000.0.peg.2145 [g473] and 0000000.0.peg.2459 [g472]) | -
thiamine-phosphate diphosphorylase | 2-Methyl-4-amino-5-hydroxymethylpyrimidine diphosphate + 4-Methyl-5-(2-phosphoethyl)-thiazole + H+ -> Diphosphate + Thiamin monophosphate | cytosol | 2.5.1.3 | 0000000.0.peg.2370 [g477] or 0000000.0.peg.2927 [g478] | -
Erythrose 4-phosphate dehydrogenase | D-Erythrose 4-phosphate + H2O + NAD+ <-> 4-Phospho-D-erythronate + 2 H+ + NADH | cytosol | 1.2.1.72 | 0000000.0.peg.1330 [g204] | -
GTP diphosphokinase | ATP + GTP -> AMP + Guanosine 3-diphosphate 5-triphosphate + H+ | cytosol | 2.7.6.5 | 0000000.0.peg.1784 [g281] or 0000000.0.peg.2076 [g282] or 0000000.0.peg.57 [g283] | -
hydroxyethylthiazole kinase | 4-Methyl-5-(2-hydroxyethyl)-thiazole + ATP -> 4-Methyl-5-(2-phosphoethyl)-thiazole + ADP + H+ | cytosol | 2.7.1.50 | 0000000.0.peg.2929 [g286] | -
hydroxymethylpyrimidine kinase (ATP) | 4-Amino-5-hydroxymethyl-2-methylpyrimidine + ATP -> 4-Amino-2-methyl-5-phosphomethylpyrimidine + ADP + H+ | cytosol | 2.7.1.49 | 0000000.0.peg.2371 [g290] | -
phosphomethylpyrimidine kinase | 4-Amino-2-methyl-5-phosphomethylpyrimidine + ATP -> 2-Methyl-4-amino-5-hydroxymethylpyrimidine diphosphate + ADP | cytosol | 2.7.4.7 | 0000000.0.peg.2371 [g290] | -
2-C-methyl-D-erythritol 4-phosphate cytidylyltransferase | 2-C-methyl-D-erythritol 4-phosphate + CTP + H+ -> 4-(cytidine 5-diphospho)-2-C-methyl-D-erythritol + Diphosphate | cytosol | 2.7.7.60 | 0000000.0.peg.2945 [g337] | -
4-(cytidine 5-diphospho)-2-C-methyl-D-erythritol kinase | 4-(cytidine 5-diphospho)-2-C-methyl-D-erythritol + ATP -> 2-phospho-4-(cytidine 5-diphospho)-2-C-methyl-D-erythritol + ADP + H+ | cytosol | 2.7.1.148 | 0000000.0.peg.2708 [g130] | -
2-C-methyl-D-erythritol 2,4-cyclodiphosphate synthase | 2-phospho-4-(cytidine 5-diphospho)-2-C-methyl-D-erythritol -> 2-C-methyl-D-erythritol 2,4-cyclodiphosphate + CMP | cytosol | 4.6.1.12 | 0000000.0.peg.1788 [g336] | -
2C-methyl-D-erythritol 2,4 cyclodiphosphate dehydratase | 2-C-methyl-D-erythritol 2,4-cyclodiphosphate + NADH -> 1-hydroxy-2-methyl-2-(E)-butenyl 4-diphosphate + H2O + NAD+ | cytosol | 1.17.7.1 | 0000000.0.peg.1317 [g335] | -
1-hydroxy-2-methyl-2-(E)-butenyl 4-diphosphate reductase (dmpp) | 1-hydroxy-2-methyl-2-(E)-butenyl 4-diphosphate + H+ + NADH -> Dimethylallyl diphosphate + H2O + NAD+ | cytosol | 1.17.1.2 | 0000000.0.peg.1372 [g193] and 0000000.0.peg.1373 [g194] and 0000000.0.peg.1374 [g195] | -
dimethylallyltranstransferase | Dimethylallyl diphosphate + Isopentenyl diphosphate -> Geranyl diphosphate + Diphosphate | cytosol | 2.5.1.1 | 0000000.0.peg.2977 [g192] | -
geranyltranstransferase | Geranyl diphosphate + Isopentenyl diphosphate -> Farnesyl diphosphate + Diphosphate | cytosol | 2.5.1.10 | 0000000.0.peg.2977 [g192] | -
Undecaprenyl diphosphate synthase | Farnesyl diphosphate + 8 Isopentenyl diphosphate -> 8 Diphosphate + Undecaprenyl diphosphate | cytosol | 2.5.1.31 | - | -
1-hydroxy-2-methyl-2-(E)-butenyl 4-diphosphate reductase (ipdp) | 1-hydroxy-2-methyl-2-(E)-butenyl 4-diphosphate + H+ + NADH -> H2O + Isopentenyl diphosphate + NAD+ | cytosol | 1.17.1.2 | 0000000.0.peg.1372 [g193] and 0000000.0.peg.1373 [g194] and 0000000.0.peg.1374 [g195] | -
NAD kinase | ATP + NAD+ -> ADP + H+ + NADP+ | cytosol | 2.7.1.23 | - | -
NAD synthase (nh3) | ATP + Deamino-NAD+ + Ammonium -> AMP + H+ + NAD+ + Diphosphate | cytosol | 6.3.1.5 | 0000000.0.peg.2006 [g348] | -
nicotinamidase | H2O + Nicotinamide -> Nicotinate + Ammonium | cytosol | 3.5.1.19 | 0000000.0.peg.396 [g353] | -
Nicotinate-nucleotide dimethylbenzimidazole phosphoribosyltransferase | 5,6-Dimethylbenzimidazole + Nicotinate D-ribonucleotide -> N1-(5-Phospho-alpha-D-ribosyl)-5,6-dimethylbenzimidazole + H+ + Nicotinate | cytosol | 2.4.2.21 | 0000000.0.peg.1160 [g355] | -
alpha-ribazole 5-phosphate phosphatase | N1-(5-Phospho-alpha-D-ribosyl)-5,6-dimethylbenzimidazole + H2O -> phosphate + N1-(alpha-D-ribosyl)-5,6-dimethylbenzimidazole | cytosol | 3.1.3.- | 0000000.0.peg.1164 [g434] | -
pantothenate kinase | ATP + (R)-Pantothenate -> D-4'-Phosphopantothenate + ADP + H+ | cytosol | 2.7.1.33 | 0000000.0.peg.2397 [g399] | -
phosphopantothenoylcysteine decarboxylase | N-((R)-4-Phosphopantothenoyl)-L-cysteine + H+ -> CO2 + Pantetheine 4'-phosphate | cytosol | 4.1.1.36 | - | -
pyridoxamine kinase | ATP + Pyridoxamine -> ADP + H+ + Pyridoxamine 5'-phosphate | cytosol | 4.2.3.12 | 0000000.0.peg.490 [g424] | -
pyridoxal kinase | ATP + Pyridoxal -> ADP + H+ + Pyridoxal 5'-phosphate | cytosol | 1.4.3.6 | 0000000.0.peg.490 [g424] | -
pyridoxine kinase | ATP + Pyridoxine -> ADP + H+ + Pyridoxine 5'-phosphate | cytosol | 3.4.2.1 | 0000000.0.peg.490 [g424] | -
riboflavin kinase | ATP + Riboflavin -> ADP + FMN + H+ | cytosol | 2.7.1.26 | 0000000.0.peg.1213 [g219] | -
FMN adenylyltransferase | ATP + FMN + H+ -> FAD + Diphosphate | cytosol | 2.7.7.2 | 0000000.0.peg.1213 [g219] | -

Genes: 0000000.0.peg.2279, 0000000.0.peg.1161, 0000000.0.peg.2274, 0000000.0.peg.1166, 0000000.0.peg.1162, 0000000.0.peg.519, 0000000.0.peg.1167, 0000000.0.peg.2708, 483218.5.peg.1161, 483218.5.peg.443, 0000000.0.peg.441, 0000000.0.peg.442, 0000000.0.peg.2037, 0000000.0.peg.2288, 0000000.0.peg.1401, 0000000.0.peg.2977, 0000000.0.peg.1372, 0000000.0.peg.1373, 0000000.0.peg.1374, 0000000.0.peg.2532, 0000000.0.peg.2978, 0000000.0.peg.1330, 0000000.0.peg.1213, 0000000.0.peg.2242, 0000000.0.peg.1784, 0000000.0.peg.2076, 0000000.0.peg.57, 0000000.0.peg.2929, 0000000.0.peg.2371, 0000000.0.peg.1317, 0000000.0.peg.1788, 0000000.0.peg.2945, 0000000.0.peg.2006, 0000000.0.peg.396, 0000000.0.peg.1160, 0000000.0.peg.2100, 0000000.0.peg.2397, 0000000.0.peg.490, 0000000.0.peg.1164, 0000000.0.peg.1975, 0000000.0.peg.2459, 0000000.0.peg.2145, 0000000.0.peg.2370, 0000000.0.peg.2927

Subsystem: Cofactor and Prosthetic Group Biosynthesis